The Consensus Genome-Scale Metabolic Model of Yeast (hongzhonglu/digital_cell_course): Pyruvate metabolism
Organism: Saccharomyces cerevisiae S288C
11 reactions and 17 genes.

reaction | equation | compartment | EC | gene rule | PMID
r_0112: acetyl-CoA synthetase | acetate + ATP + CoA -> acetyl-CoA + AMP + diphosphate | cytoplasm | 6.2.1.1 | ACS1 [YAL054C] or ACS2 [YLR153C] | 8910545
r_0175: aldehyde dehydrogenase (acetylaldehyde, NADP) | acetaldehyde + H2O + NADP(+) -> acetate + 2 H+ + NADPH | mitochondrion | 1.2.1.5 | ALD5 [YER073W] or ALD4 [YOR374W] | 15256563
r_0543: homocitrate synthase | 2-oxoglutarate + acetyl-CoA + H2O -> CoA + H+ + homocitrate | nucleus | 2.3.3.14 | LYS21 [YDL131W] or LYS20 [YDL182W] | -
r_0719: malic enzyme (NADP) | (S)-malate + NADP(+) -> CO2 + NADPH + pyruvate | mitochondrion | 1.1.1.38 | MAE1 [YKL029C] | 9603875, 15491864, 22851014
r_0958: pyruvate carboxylase | ATP + bicarbonate + pyruvate -> ADP + H+ + oxaloacetate + phosphate | cytoplasm | 6.4.1.1 | PYC2 [YBR218C] or PYC1 [YGL062W] | -
r_1838: homocitrate synthase | 2-oxoglutarate + acetyl-CoA + H2O -> CoA + H+ + homocitrate | mitochondrion | 2.3.3.14 | LYS21 [YDL131W] or LYS20 [YDL182W] | -
r_0553: hydroxyacylglutathione hydrolase | (R)-S-lactoylglutathione + H2O -> (R)-lactate + glutathione + H+ | cytoplasm | 3.1.2.6 | GLO2 [YDR272W] | -
r_4236: (R)-lactate hydro-lyase | (R)-lactate + H+ <-> H2O + methylglyoxal | cytoplasm | 4.2.1.130 | HSP31 [YDR533C] or SNO4 [YMR322C] or HSP33 [YOR391C] or HSP32 [YPL280W] | -
r_0688: L-lactaldehyde:NADP+ 1-oxidoreductase | H+ + methylglyoxal + NADPH -> (S)-lactaldehyde + NADP(+) | cytoplasm | 1.1.1.-, 1.1.1.21, 1.1.1.265, 1.1.1.283 | GRE3 [YHR104W] or GRE2 [YOL151W] | 12722185
r_0696: lactaldehyde dehydrogenase | (S)-lactaldehyde + H2O + NAD -> (S)-lactate + 2 H+ + NADH | cytoplasm | - | GRE2 [YOL151W] | 3908097
r_0697: lactoylglutathione lyase | glutathione + methylglyoxal -> (R)-S-lactoylglutathione | cytoplasm | 4.4.1.5 | GLO1 [YML004C] | -